One subsystem of Saccharomyces_cerevisiae_(baker's_yeast)_SEED_model (yw595/SEED), a genome-scale metabolic model of Saccharomyces cerevisiae: 13 reactions and 5 genes.
The model file names no subsystems; reactions are grouped by the subsystem or pathway that their identifiers have in BiGG, VMH, KEGG or MetaCyc, so a group may be only a fragment of its pathway.

reaction | equation | compartment | EC | gene rule | PMID
ATP:pantothenate 4'-phosphotransferase | ATP + PAN ⇌ ADP + 4-phosphopantothenate | cytosol | 2.7.1.33 | CAB1 | -
phosphopantothenate-cysteine ligase | CTP + L-Cysteine + 4-phosphopantothenate → PPi + CMP + (R)-4'-Phosphopantothenoyl-L-cysteine | cytosol | 6.3.2.5 | unknown gene | -
N-[(R)-4'-Phosphopantothenoyl]-L-cysteine carboxy-lyase | H+ + (R)-4'-Phosphopantothenoyl-L-cysteine → CO2 + Phosphopantetheine | cytosol | 4.1.1.36 | unknown gene | -
ATP:pantetheine-4'-phosphate adenylyltransferase | ATP + Phosphopantetheine ⇌ PPi + Dephospho-CoA | cytosol | 2.7.7.3 | unknown gene | -
ATP:pantetheine-4'-phosphate adenylyltransferase | ATP + Phosphopantetheine ⇌ PPi + Dephospho-CoA | cytosol | 2.7.7.3 | unknown gene | -
ATP:dephospho-CoA 3'-phosphotransferase | ATP + Dephospho-CoA → ADP + CoA | cytosol | 2.7.1.24 | unknown gene | -
ATP:dephospho-CoA 3'-phosphotransferase | ATP + Dephospho-CoA → ADP + CoA | cytosol | 2.7.1.24 | unknown gene | -
(R)-Pantoate:NADP+ 2-oxidoreductase | NADP + Pantoate ⇌ NADPH + H+ + 2-Dehydropantoate | cytosol | 1.1.1.169 | ILV5 | -
5,10-Methylenetetrahydrofolate:3-methyl-2-oxobutanoate | H2O + 3-Methyl-2-oxobutanoate + 5-10-Methylenetetrahydrofolate ⇌ Tetrahydrofolate + 2-Dehydropantoate | cytosol | 2.1.2.11 | ECM31 | -
(R)-Pantoate:NADP+ 2-oxidoreductase | NADP + Pantoate ⇌ NADPH + H+ + 2-Dehydropantoate | cytosol | 1.1.1.169 | ILV5 | -
2-Acetolactate pyruvate-lyase (carboxylating) | 2 Pyruvate + H+ → CO2 + ALCTT | cytosol | 4.1.3.18 | YCL009CandYMR108W | -
2,3-Dihydroxy-3-methylbutanoate:NADP+ oxidoreductase (isomerizing) | NADPH + H+ + ALCTT ⇌ NADP + 2,3-Dihydroxy-isovalerate | cytosol | 1.1.1.86 | ILV5 | -
2,3-Dihydroxy-3-methylbutanoate hydro-lyase | 2,3-Dihydroxy-isovalerate → H2O + 3-Methyl-2-oxobutanoate | cytosol | 4.2.1.9 | ILV3 | -

Genes: CAB1, ECM31, ILV5, ILV3, YCL009CandYMR108W

Subsystem: Pantothenate and CoA biosynthesis